One subsystem of ST32115_grampos_2022gapclosed (jeremymchacon/comets_protocols), a genome-scale metabolic model of an organism or community that the file does not name: 41 reactions and 33 genes.
The model file names no subsystems; reactions are grouped by the subsystem or pathway that their identifiers have in BiGG, VMH, KEGG or MetaCyc, so a group may be only a fragment of its pathway.

1. 4 aminobutyrate reversible transport in via proton symport
   4-Aminobutanoate [extracellular space] + H+ [extracellular space] <-> 4-Aminobutanoate [cytosol] + H+ [cytosol]
   Genes: ST2845486946

2. Acetaldehyde reversible transport
   Acetaldehyde [extracellular space] <-> Acetaldehyde [cytosol]
   Genes: none (spontaneous)

3. 2 oxoglutarate reversible transport via symport
   2-Oxoglutarate [extracellular space] + H+ [extracellular space] <-> 2-Oxoglutarate [cytosol] + H+ [cytosol]
   Genes: ST2845489720

4. L arganine reversible transport via proton symport
   L-Arginine [extracellular space] + H+ [extracellular space] -> L-Arginine [cytosol] + H+ [cytosol]
   Genes: ST2845484571

5. ARGtiDF
   L-Arginine [extracellular space] <-> L-Arginine [cytosol]
   Genes: ST2845486266

6. Benzoate transport (diffusion)
   Benzoate [extracellular space] <-> Benzoate [cytosol]
   Genes: none (spontaneous)

7. CAATPS
   ATP [cytosol] + 2 Calcium [cytosol] + H2O [cytosol] -> ADP [cytosol] + Phosphate [cytosol] + 2 Calcium [extracellular space] + H+ [extracellular space]
   Genes: ST2845482145

8. Lysine/Cadaverine antiporter
   1,5-Diaminopentane [cytosol] + H+ [extracellular space] + L-Lysine [extracellular space] -> H+ [cytosol] + L-Lysine [cytosol] + 1,5-Diaminopentane [extracellular space]

9. LYStiDF
   L-Lysine [extracellular space] <-> L-Lysine [cytosol]
   Genes: ST2845486266

10. Choline transport via proton symport
   Choline [extracellular space] + H+ [extracellular space] <-> Choline [cytosol] + H+ [cytosol]

11. CO2 transporter via diffusion
   CO2 [extracellular space] <-> CO2 [cytosol]
   Genes: none (spontaneous)

12. CO transporter via diffusion
   Carbon monoxide [cytosol] <-> Carbon monoxide [extracellular space]

13. Carnitine/butyrobetaine antiporter
   Gamma-butyrobetaine [cytosol] + L-Carnitine [extracellular space] -> L-Carnitine [cytosol] + Gamma-butyrobetaine [extracellular space]

14. Deoxyadenosine transport in via proton symport
   Deoxyadenosine [extracellular space] + H+ [extracellular space] -> Deoxyadenosine [cytosol] + H+ [cytosol]
   Genes: ST2845486578

15. Deoxyribose transport via ABC system
   ATP [cytosol] + H2O [cytosol] + Deoxyribose [extracellular space] -> ADP [cytosol] + H+ [cytosol] + Phosphate [cytosol] + Deoxyribose [cytosol]
   Genes: G_ST2845483440 and ST2845485714 and ST2845489225

16. Ethanolamine transport via diffusion  extracellular
   Ethanolamine [extracellular space] <-> Ethanolamine [cytosol]

17. D-glucose transport in via proton symport
   D-Glucose [extracellular space] + H+ [extracellular space] -> D-Glucose [cytosol] + H+ [cytosol]
   Genes: ST2845484113

18. Glyceraldehyde facilitated diffusion
   D-Glyceraldehyde [extracellular space] <-> D-Glyceraldehyde [cytosol]
   Genes: G_ST2845489087 or ST2845489468

19. Glycerol transport via channel
   Glycerol [cytosol] <-> Glycerol [extracellular space]
   Genes: G_ST2845486501 or ST2845489087 or ST2845489468

20. Glycine reversible transport via proton symport
   Glycine [extracellular space] + H+ [extracellular space] <-> Glycine [cytosol] + H+ [cytosol]
   Genes: ST2845481669

21. Guanosine transport in via proton symport
   Guanosine [extracellular space] + H+ [extracellular space] -> Guanosine [cytosol] + H+ [cytosol]
   Genes: ST2845486578

22. Guanine reversible transport via proton symport
   Guanine [extracellular space] + H+ [extracellular space] -> Guanine [cytosol] + H+ [cytosol]
   Genes: G_ST2845482147 or ST2845484694

23. H2O transport via diffusion
   H2O [extracellular space] <-> H2O [cytosol]
   Genes: G_ST2845489468 (can also be spontaneous)

24. H2St
   Hydrogen sulfide [extracellular space] <-> Hydrogen sulfide [cytosol]
   Genes: none (spontaneous)

25. Hypoxanthine reversible transport via proton symport
   H+ [extracellular space] + Hypoxanthine [extracellular space] -> H+ [cytosol] + Hypoxanthine [cytosol]
   Genes: G_ST2845482147 or ST2845484694

26. Potassium reversible transport  via proton symport
   H+ [extracellular space] + Potassium [extracellular space] -> H+ [cytosol] + Potassium [cytosol]
   Genes: ST2845482086

27. Maltopentaose transport via ABC system
   ATP [cytosol] + H2O [cytosol] + Maltopentaose [extracellular space] -> ADP [cytosol] + H+ [cytosol] + Maltopentaose [cytosol] + Phosphate [cytosol]
   Genes: G_ST2845484223 and ST2845487294

28. Maltotetraose transport via ABC system, EC 3.6.3
   ATP [cytosol] + H2O [cytosol] + Maltotetraose [extracellular space] -> ADP [cytosol] + H+ [cytosol] + Maltotetraose [cytosol] + Phosphate [cytosol]
   Genes: (G_ST2845484223 and ST2845487294) or (G_ST2845487293 and ST2845487294)

29. Sodium proton antiporter  HNA is 11
   Sodium [cytosol] + H+ [extracellular space] -> H+ [cytosol] + Sodium [extracellular space]
   Genes: G_ST2845481909 or ST2845483808 or ST2845489497

30. Ammonia reversible transport
   Ammonium [extracellular space] <-> Ammonium [cytosol]
   Genes: G_ST2845484189 (can also be spontaneous)

31. NMN permease
   NMN [extracellular space] -> NMN [cytosol]
   Genes: ST2845486244

32. NO transport (diffusion)
   Nitric oxide [extracellular space] <-> Nitric oxide [cytosol]

33. O2 transport  diffusion
   O2 [extracellular space] <-> O2 [cytosol]
   Genes: none (spontaneous)

34. Ornithine transport via diffusion
   Ornithine [extracellular space] <-> Ornithine [cytosol]
   Genes: ST2845486266

35. Phosphate reversible transport via symport
   H+ [extracellular space] + Phosphate [extracellular space] <-> H+ [cytosol] + Phosphate [cytosol]
   Genes: ST2845482316

36. Pantothenate reversible transport via proton symport
   H+ [extracellular space] + (R)-Pantothenate [extracellular space] <-> H+ [cytosol] + (R)-Pantothenate [cytosol]
   Genes: ST2845486676

37. L proline reversible transport via proton symport
   H+ [extracellular space] + L-Proline [extracellular space] <-> H+ [cytosol] + L-Proline [cytosol]
   Genes: G_ST2845481669 or ST2845489662

38. Succinate transport via proton symport
   H+ [extracellular space] + Succinate [extracellular space] <-> H+ [cytosol] + Succinate [cytosol]
   Genes: ST2845485844

39. Urea transport via facilitate diffusion
   Urea [extracellular space] <-> Urea [cytosol]
   Genes: G_ST2845489087 or ST2845489468

40. Xanthine reversible transport
   Xanthine [extracellular space] <-> Xanthine [cytosol]
   Genes: ST2845489260

41. Xanthosine transport in via proton symport
   H+ [extracellular space] + Xanthosine [extracellular space] <-> H+ [cytosol] + Xanthosine [cytosol]
   Genes: ST2845486578

Genes: ST2845486946, ST2845489720, ST2845484571, ST2845486266, ST2845482145, ST2845486578, G_ST2845483440, ST2845485714, ST2845489225, ST2845484113, G_ST2845489087, ST2845489468, G_ST2845486501, ST2845489087, ST2845481669, G_ST2845482147, ST2845484694, G_ST2845489468, ST2845482086, G_ST2845484223, ST2845487294, G_ST2845487293, G_ST2845481909, ST2845483808, ST2845489497, G_ST2845484189, ST2845486244, ST2845482316, ST2845486676, G_ST2845481669, ST2845489662, ST2845485844, ST2845489260

Subsystem: Transport, extracellular